AGORA2 Campylobacter coli 151 9: genome-scale metabolic model of Campylobacter coli 151 9 (version 2.01)
AGORA2 reconstructs the metabolism of human-associated microbes: drafts from KBase/ModelSEED refined with the DEMETER pipeline (Heinken et al. 2023, PMID 36658342).

The model has 1419 reactions, 1442 metabolites and 732 genes. Metabolites by compartment: cytosol 1204, extracellular space 119, periplasm 119.

Subsystems (reactions, genes):
- Transport, periplasmatic: 230, 0
- Glycerophospholipid metabolism: 138, 36
- Exchange/demand reaction: 134, 106
- Fatty acid synthesis: 109, 8
- Nucleotide interconversion: 48, 31
- Lipopolysaccharide biosynthesis: 30, 20
- Arginine and proline metabolism: 29, 35
- Folate metabolism: 29, 23
- Cell wall biosynthesis: 25, 32
- Xenobiotics metabolism: 25, 19
- Valine, leucine, and isoleucine metabolism: 24, 16
- Methionine and cysteine metabolism: 21, 20
- Glycolysis/gluconeogenesis: 21, 22
- Reactions with no subsystem: 21, 8
- Citric acid cycle: 19, 21
- Ubiquinone and other terpenoid-quinone biosynthesis: 19, 8
- Peptide metabolism: 18, 3
- Biotin metabolism: 17, 7
- Glycine, serine, alanine, and threonine metabolism: 16, 18
- Lysine metabolism: 15, 21
- Pyruvate metabolism: 15, 17
- Histidine metabolism: 15, 15
- Terpenoid backbone biosynthesis: 15, 10
- Flavonoid, isoflavonoid, and polyphenol metabolism: 15, 9
- Vitamin B6 metabolism: 13, 12
- Tryptophan metabolism: 13, 21
- CoA synthesis: 12, 11
- Propanoate metabolism: 12, 19
- Miscellaneous: 11, 16
- Vitamin B12 metabolism: 11, 2
- Aminosugar metabolism: 11, 14
- Purine synthesis: 11, 15
- Vitamin B2 metabolism: 11, 11
- Phenylalanine metabolism: 11, 14
- Thiamine metabolism: 10, 14
- Alanine and aspartate metabolism: 10, 13
- Fructose and mannose metabolism: 10, 10
- NAD metabolism: 10, 10
- Pyrimidine catabolism: 9, 7
- Sulfur metabolism: 9, 11
- Pyrimidine synthesis: 9, 13
- Glutamate metabolism: 9, 12
- Beta-alanine metabolism: 8, 10
- Pentose and glucuronate interconversions: 8, 11
- Urea cycle: 8, 8
- Heme synthesis: 8, 10
- Pentose phosphate pathway: 8, 11
- Glyoxylate and dicarboxylate metabolism: 8, 9
- Glutathione metabolism: 7, 5
- Tyrosine metabolism: 6, 9
- Nucleotide sugar metabolism: 6, 13
- Inositol phosphate metabolism: 5, 6
- Unassigned: 5, 5
- Purine catabolism: 4, 5
- N-glycan degradation: 4, 4
- Atrazine degradation: 4, 3
- Phenylpropanoid biosynthesis: 4, 2
- Drug metabolism: 4, 2
- Galactose metabolism: 4, 10
- Bile acid metabolism: 4, 2
- Cholesterol metabolism: 4, 3
- O-glycan degradation: 4, 1
- Vitamin A metabolism: 4, 5
- Ascorbate and aldarate metabolism: 3, 7
- Zeatin biosynthesis: 3, 3
- Fatty acid oxidation: 3, 6
- Tetrahydrobiopterin metabolism: 3, 3
- Methane metabolism: 3, 2
- Geraniol degradation: 3, 4
- Fatty acid biosynthesis: 3, 1
- Taurine and hypotaurine metabolism: 3, 5
- Others: 3, 4
- ROS detoxification: 3, 10
- Benzoate degradation: 2, 3
- Toluene degradation: 2, 2
- Aminobenzoate degradation: 2, 5
- Steroid metabolism: 2, 2
- Nucleotide salvage pathway: 2, 4
- Squalene and cholesterol synthesis: 2, 3
- Starch and sucrose metabolism: 2, 5
- tRNA Charging: 2, 3
- Histone phosphorylation: 2, 4
- Limonene and pinene degradation: 2, 2
- Butanoate metabolism: 1, 1
- Plant polysaccharide degradation: 1, 1
- Transport, extracellular: 1, 0
- C5-branched dibasic acid metabolism: 1, 2
- Nicotine degradation: 1, 1
- Naphthalene degradation: 1, 1
- Cyanoamino acid metabolism: 1, 2
- Oxidative phosphorylation: 1, 2
- Carbon fixation in photosynthetic organisms: 1, 1
- Isoquinoline alkaloid biosynthesis: 1, 1
- Selenoamino acid metabolism: 1, 1
- Bile acid synthesis: 1, 2